One subsystem of SRR9222072.asm1 (Gibbons-Lab/2021_microbiome_course_data), a genome-scale metabolic model of an organism or community that the file does not name: 20 reactions and 24 genes.
The model file names no subsystems; reactions are grouped by the subsystem or pathway that their identifiers have in BiGG, VMH, KEGG or MetaCyc, so a group may be only a fragment of its pathway.

1. 4-(cytidine 5'-diphospho)-2-C-methyl-D-erythritol kinase
   4-(cytidine 5'-diphospho)-2-C-methyl-D-erythritol + ATP -> 2-phospho-4-(cytidine 5'-diphospho)-2-C-methyl-D-erythritol + ADP + H+  (cytosol)
   Genes: k79_87_20

2. Dephospho-CoA kinase
   ATP + Dephospho-CoA -> ADP + CoA + H+  (cytosol)
   Genes: k79_83_57

3. GTP cyclohydrolase II
   GTP + 3 H2O -> 2 5 Diamino 6 hydroxy 4 5 phosphoribosylamino pyrimidine + Formate + 2 H+ + Diphosphate  (cytosol)

4. ATP:GTP 3'-diphosphotransferase, EC 2.7.6.5
   ATP + GTP -> AMP + Guanosine 3'-diphosphate 5'-triphosphate + H+  (cytosol)
   Genes: k79_117_68 or k79_73_91

5. 6-hydroxymethyl-dihydropterin pyrophosphokinase
   6-hydroxymethyl dihydropterin + ATP -> 6-hydroxymethyl-dihydropterin pyrophosphate + AMP + H+  (cytosol)
   Genes: k79_30_28

6. NAD kinase
   ATP + NAD+ -> ADP + NADP+ + H+  (cytosol)
   Genes: k79_117_69

7. Nicotinamide ribonucleotide phosphohydrolase
   H2O + NMN -> Phosphate + N Ribosylnicotinamide  (cytosol)
   Genes: k79_6_11

8. Purine-nucleoside phosphorylase
   Phosphate + N Ribosylnicotinamide <-> Nicotinamide + Alpha-D-Ribose 1-phosphate + H+  (cytosol)
   Genes: k79_73_61

9. Nucleotide phosphatase
   Nicotinate D-ribonucleoside + Phosphate <-> Nicotinate + Alpha-D-Ribose 1-phosphate + H+  (cytosol)
   Genes: k79_73_61

10. Phosphopantothenate-cysteine ligase
   D-4'-Phosphopantothenate + CTP + L-Cysteine -> N-((R)-4-Phosphopantothenoyl)-L-cysteine + CMP + Diphosphate + H+  (cytosol)
   Genes: k79_65_10

11. Pyridoxal kinase
   ATP + Pyridoxal -> ADP + Pyridoxal 5'-phosphate + H+  (cytosol)
   Genes: k79_121_99

12. Riboflavin kinase
   ATP + Riboflavin C17H20N4O6 -> ADP + FMN C17H19N4O9P + H+  (cytosol)
   Genes: k79_110_47

13. FMN adenylyltransferase
   ATP + FMN C17H19N4O9P + H+ -> FAD + Diphosphate  (cytosol)
   Genes: k79_110_47

14. Riboflavin synthase
   4-(1-D-Ribitylamino)-5-aminouracil + 3,4-dihydroxy-2-butanone 4-phosphate -> 6,7-Dimethyl-8-(1-D-ribityl)lumazine + 2 H2O + Phosphate  (cytosol)

15. Staphyloferrin A Mediated Iron Acquisition
   Fe2+ + Staphyloferrin A <-> Iron bound extracellular staphyloferrin A  (extracellular space)
   Genes: k79_60_88 and k79_60_90 and k79_60_91

16. Staphyloferrin B Mediated Iron Acquisition
   Fe2+ + Staphyloferrin B <-> Iron bound extracellular staphyloferrin B  (extracellular space)
   Genes: k79_60_88 and k79_60_90 and k79_60_91

17. Superoxide dismutase
   2 Superoxide anion + 2 H+ -> Hydrogen peroxide + O2  (cytosol)
   Genes: k79_50_91

18. Hydrogen peroxide reductase (thioredoxin), EC 1.11.1.15, 1.11.1.16
   Hydrogen peroxide + Reduced thioredoxin -> 2 H2O + Oxidized thioredoxin  (cytosol)
   Genes: k79_104_166 or k79_106_9 or k79_50_30 or k79_57_40 or k79_70_1 or (k79_104_166 and k79_50_30) or (k79_104_166 and k79_70_1) or (k79_104_166 and k79_90_77) or (k79_106_9 and k79_70_1) or (k79_106_9 and k79_90_77) or (k79_2_19 and k79_70_1) or (k79_50_30 and k79_70_1) or (k79_104_166 and k79_2_19 and k79_70_1) or (k79_104_166 and k79_50_30 and k79_57_40) or (k79_104_166 and k79_50_30 and k79_70_1)

19. Thiazole phosphate synthesis
   ATP + L-Cysteine + 1-deoxy-D-xylulose 5-phosphate + L-Tyrosine -> 4-Hydroxy-benzyl alcohol + 4-Methyl-5-(2-phosphoethyl)-thiazole + L-Alanine + AMP + CO2 + H2O + Diphosphate + H+  (cytosol)
   Genes: k79_28_34

20. Uroporphyrinogen methyltransferase
   2 S-Adenosyl-L-methionine + Uroporphyrinogen III -> 2 S-Adenosyl-L-homocysteine + Dihydrosirohydrochlorin + H+  (cytosol)
   Genes: k79_50_5

Genes: k79_87_20, k79_83_57, k79_110_47, k79_117_68, k79_73_91, k79_30_28, k79_117_69, k79_6_11, k79_73_61, k79_65_10, k79_121_99, k79_60_88, k79_60_90, k79_60_91, k79_50_91, k79_104_166, k79_106_9, k79_50_30, k79_57_40, k79_70_1, k79_90_77, k79_2_19, k79_28_34, k79_50_5

Subsystem: Cofactor and Prosthetic Group Metabolism